Reactions with no subsystem in Ruminococcus torques L2-14
Subsystem of Path2Models BMID000000142682, a genome-scale metabolic model of Ruminococcus torques L2-14. It holds 17 reactions and 28 genes.

1. succinate:acceptor oxidoreductase (MNXR56677_i), EC 1.3.99.1
   AH2 + fumarate(2-) ⇌ succinate(2-) + an oxidized electron acceptor  (intracellular)
   Genes: RTO_23510 or RTO_23520 or RTO_28260
   KEGG R00412

2. O3-acetyl-L-serine:thiosulfate 2-amino-2-carboxyethyltransferase (reducing, L-cysteine-forming) (MNXR15807_i), EC 2.5.1.47, 2.5.1.49, 4.2.99.8
   H(+) + thioredoxin + trioxidosulfanidosulfate(1-) + O-acetyl-L-serine zwitterion ⇌ thioredoxin disulfide + acetate + L-cysteine zwitterion + HSO(3)(-)  (intracellular)
   Genes: RTO_31680 or RTO_21860 or RTO_31690
   KEGG R04859

3. citrate oxaloacetate-lyase (forming acetate from the pro-S carboxymethyl group of citrate) (MNXR1171_i), EC 4.1.3.6
   citrate ⇌ acetate + oxaloacetate  (intracellular)
   Genes: RTO_07040 or RTO_15010
   KEGG R00362

4. R07462 (MNXR17316_i), EC 2.7.7.73
   C15814 ⇌ C15815  (intracellular)
   Genes: RTO_25280
   KEGG R07462

5. R07465 (MNXR17319_i)
   2-iminoacetate + C15815 + L-tyrosine zwitterion ⇌ 4-methyl-5-(2-phosphonatooxyethyl)thiazole(2-)  (intracellular)
   Genes: RTO_25290
   KEGG R07465

6. R07464 (MNXR17318_i)
   4-methyl-5-(2-phosphonatooxyethyl)thiazole(2-) ⇌ C15815 + 1-deoxy-D-xylulose 5-phosphate(2-) + L-tyrosine zwitterion  (intracellular)
   Genes: RTO_25290 or RTO_25300
   KEGG R07464

7. Cystathionine L-homocysteine-lyase (deaminating) (MNXR14767_i), EC 4.4.1.8
   H2O + cystathionine ⇌ homocysteine zwitterion + NH4(+) + pyruvate  (intracellular)
   Genes: RTO_31720
   KEGG R01285

8. 2-Acetolactate pyruvate-lyase (carboxylating) (MNXR56370_i), EC 2.2.1.6
   pyruvate + 2-Hydroxyethyl-ThPP ⇌ H(+) + 2-acetyllactate + Thiamine diphosphate  (intracellular)
   Genes: RTO_19390 or RTO_20070 or RTO_24080
   KEGG R03050, R04672

9. pyruvate:NAD+ 2-oxidoreductase (CoA-acetylating) (MNXR4132_i), EC 1.2.1.-, 1.2.1.51, 1.2.4.1, 1.8.1.4, 2.3.1.12
   CoA + pyruvate + NAD(+) ⇌ NADH(2-) + CO(2) + acetyl-CoA(4-)  (intracellular)
   Genes: RTO_09120 or RTO_15390
   KEGG R00209

10. Acetyl-CoA:carbon-dioxide ligase (ADP-forming) (MNXR48676_i), EC 6.4.1.2
   acetyl-CoA(4-) + Carboxybiotin-carboxyl-carrier protein ⇌ malonyl-CoA(5-) + Holo-[carboxylase]  (intracellular)
   Genes: RTO_10340 or RTO_10350 or RTO_10370
   KEGG R04386

11. biotin-carboxyl-carrier-protein:carbon-dioxide ligase (ADP-forming) (MNXR48675_i), EC 6.3.4.14
   ATP + bicarbonate + Holo-[carboxylase] ⇌ Carboxybiotin-carboxyl-carrier protein + ADP + phosphate  (intracellular)
   Genes: RTO_10350 or RTO_10340 or RTO_10370
   KEGG R04385

12. Tetrahydrosarcinapterin + Acetyl-CoA <=> 5-Methyl-H4SPT + CoA + CO (R10219_i), EC 2.3.1.-
   5,6,7,8-tetrahydrosarcinapterin + acetyl-CoA(4-) ⇌ 5-methyltetrahydrosarcinapterin(4-) + CoA + carbon monoxide(1+)  (intracellular)
   Genes: RTO_08580 or RTO_10930
   KEGG R10219

13. RXN-13158.c (MNXR5662_i), EC 1.1.1.85
   NAD(+) + (2R,3S)-3-isopropylmalate(2-) ⇌ NADH(2-) + CO(2) + 4-methyl-2-oxopentanoate  (intracellular)
   Genes: RTO_20050
   KEGG R10052

14. L-Histidinol:NAD+ oxidoreductase (MNXR2968_i), EC 1.1.1.23
   3 H(+) + 2 NADH(2-) + L-histidine zwitterion ⇌ L-histidinol(1+) + H2O + 2 NAD(+)  (intracellular)
   Genes: RTO_20630
   KEGG R01158

15. citrate hydroxymutase (MNXR30608_i), EC 4.2.1.3
   isocitrate(3-) ⇌ citrate  (intracellular)
   Genes: RTO_14980
   KEGG R01324

16. 3-isopropylmalate dehydratase (MNXR6217_i), EC 4.2.1.33
   (2S)-2-isopropylmalate(2-) ⇌ (2R,3S)-3-isopropylmalate(2-)  (intracellular)
   Genes: RTO_25940 or RTO_25910 or RTO_25930
   KEGG R10170

17. BIOMASS_REACTION
   glycine + L-tyrosine zwitterion + L-aspartate(1-) + L-lysinium(1+) + L-threonine zwitterion + L-isoleucine zwitterion + L-leucine zwitterion + L-valine zwitterion + L-argininium(1+) + L-asparagine zwitterion + glutamate(1-) + L-glutamine zwitterion + L-proline + L-histidine zwitterion + L-alanine zwitterion + L-serine + L-cysteine zwitterion + L-methionine zwitterion + L-phenylalanine + L-tryptophan zwitterion + AMP + GMP(3-) + CMP + UMP(2-) + dAMP + dGMP(2-) + dCMP(2-) + dTMP + glycogen + ATP → ADP + phosphate + biomass  (biomass)